TCA cycle in an organism or community that the file does not name
Subsystem of BbovisT2Bo (maureencarey/paradigm), a genome-scale metabolic model of an organism or community that the file does not name. It holds 3 reactions and 4 genes.
The model file names no subsystems; reactions are grouped by the subsystem or pathway that their identifiers have in BiGG, VMH, KEGG or MetaCyc, so a group may be only a fragment of its pathway.

1. MDH4, EC 1.1.99.16
   L-Malate + Menaquinone 6 => Menaquinol 6 + Oxaloacetate  (cytosol)
   Genes: BBOV_III000580-t26_1-p1

2. Pyruvate dehydrogenase (dihydrolipoamide dehydrogenase) reversible (PDHcr), EC 1.8.1.4
   Dihydrolipoamide + NAD+ => H+ + Lipoamide + NADH  (cytosol)
   Genes: BBOV_III008200-t26_1-p1 or BBOV_IV007190-t26_1-p1

3. Oxoglutarate dehydrogenase (lipoamide) (AKGDa), EC 1.2.4.2
   2-Oxoglutarate + H+ + Lipoamide => CO2 + S Succinyldihydrolipoamide  (cytosol)
   Genes: BBOV_I002070-t26_1-p1

Genes: BBOV_I002070-t26_1-p1, BBOV_III000580-t26_1-p1, BBOV_III008200-t26_1-p1, BBOV_IV007190-t26_1-p1